12918_2018_542_MOESM2_ESM (PNNL-CompBio/Yarrowia-Modeling): Transport, Extracellular
Organism: Yarrowia lipolytica CLIB122
3 reactions.

1. Decanedioate extracellular transport
   Decanedioate [cytoplasm] → Decanedioate [extracellular]

2. Dodecanedioate extracellular transport
   Dodecanedioate [cytoplasm] → Dodecanedioate [extracellular]

3. Hexadecanedioate extracellular transport
   Hexadecanedioate [cytoplasm] → DHexadecanedioate [extracellular]